A KEGG organism pathway
Organism: Thermus thermophilus JL-18 (Prokaryotes > Bacteria > Deinococcota > Thermus)
Genes are placed on KEGG's reference pathway by orthology. The organism may not use every step.

Reaction sequence 1
Step 1: Carbamoyl phosphate + L-Ornithine => L-Citrulline. Carbamoyl phosphate + L-Ornithine <=> Orthophosphate + L-Citrulline (R01398, EC 2.1.3.3). Catalysed by ornithine carbamoyltransferase: TtJL18_0856.
Step 2: L-Citrulline + L-Aspartate => N-(L-Arginino)succinate. ATP + L-Citrulline + L-Aspartate <=> AMP + Diphosphate + N-(L-Arginino)succinate (R01954, EC 6.3.4.5). Catalysed by argininosuccinate synthase: TtJL18_0105.
Step 3: N-(L-Arginino)succinate => L-Arginine + Fumarate. N-(L-Arginino)succinate <=> Fumarate + L-Arginine (R01086, EC 4.3.2.1). Catalysed by argininosuccinate lyase: TtJL18_0106.

Reaction sequence 2 (genes listed for only part of it)
Step 1: L-Glutamate => N-Acetyl-L-glutamate. Acetyl-CoA + L-Glutamate <=> CoA + N-Acetyl-L-glutamate (R00259, EC 2.3.1.1). Catalysed by amino-acid N-acetyltransferase: TtJL18_0107; glutamate N-acetyltransferase / amino-acid N-acetyltransferase: TtJL18_0859.
Step 2: N-Acetyl-L-glutamate => N-Acetyl-L-glutamate 5-phosphate. ATP + N-Acetyl-L-glutamate <=> ADP + N-Acetyl-L-glutamate 5-phosphate (R02649, EC 2.7.2.8). Catalysed by acetylglutamate kinase: TtJL18_2037.
Step 3: N-Acetyl-L-glutamate 5-phosphate => N-Acetyl-L-glutamate 5-semialdehyde. N-Acetyl-L-glutamate 5-semialdehyde + Orthophosphate + NADP+ <=> N-Acetyl-L-glutamate 5-phosphate + NADPH + H+ (R03443, EC 1.2.1.38). Catalysed by N-acetyl-gamma-glutamyl-phosphate reductase: TtJL18_0858.
Step 4: N-Acetyl-L-glutamate 5-semialdehyde => N-Acetylornithine. Reaction R02283. No gene is listed for this step.
Step 5: N-Acetylornithine <=> L-Ornithine. N-Acetylornithine + L-Glutamate <=> L-Ornithine + N-Acetyl-L-glutamate (R02282, EC 2.3.1.35). Catalysed by glutamate N-acetyltransferase / amino-acid N-acetyltransferase: TtJL18_0859.

Reaction sequence 3 (genes listed for only part of it)
Step 1: L-Glutamate => LysW-L-glutamate. Reaction R10929. No gene is listed for this step.
Step 2: LysW-L-glutamate => LysW-L-glutamyl 5-phosphate. LysW-L-glutamate + ATP <=> LysW-L-glutamyl 5-phosphate + ADP (R10930, EC 2.7.2.19). Catalysed by [amino group carrier protein]-L-2-aminoadipate/L-glutamate 6-kinase: TtJL18_1987.
Step 3: LysW-L-glutamyl 5-phosphate => LysW-L-glutamate 5-semialdehyde. LysW-L-glutamyl 5-phosphate + NADPH + H+ <=> LysW-L-glutamate 5-semialdehyde + NADP+ + Orthophosphate (R10931, EC 1.2.1.106). Catalysed by [amino group carrier protein]-6-phospho-L-2-aminoadipate/5-phospho-L-glutamate reductase: TtJL18_1988.
Step 4: LysW-L-glutamate 5-semialdehyde => LysW-L-ornithine. LysW-L-glutamate 5-semialdehyde + L-Glutamate <=> LysW-L-ornithine + 2-Oxoglutarate (R10932, EC 2.6.1.-). Catalysed by [amino-group carrier protein]-gamma-(L-lysyl/L-ornithyl)-L-glutamate aminotransferase: TtJL18_0289.
Step 5: LysW-L-ornithine => L-Ornithine. LysW-L-ornithine + H2O <=> L-Ornithine + alpha-Aminoadipate carrier protein LysW (R10933, EC 3.5.1.132). Catalysed by [amino group carrier protein]-lysine/ornithine hydrolase: TtJL18_0288.

Further reactions
  Ammonia => L-Glutamine. ATP + L-Glutamate + Ammonia <=> ADP + Orthophosphate + L-Glutamine (R00253, EC 6.3.1.2). Catalysed by glutamine synthetase: TtJL18_0719.
  L-Arginine => L-Ornithine + Urea. L-Arginine + H2O <=> L-Ornithine + Urea (R00551, EC 3.5.3.1). Catalysed by arginase: TtJL18_0548.
  L-Glutamate <=> Ammonia. L-Glutamate + NAD+ + H2O <=> 2-Oxoglutarate + Ammonia + NADH + H+ (R00243, EC 1.4.1.3). Catalysed by glutamate dehydrogenase (NAD(P)+): TtJL18_0468, TtJL18_0469.
  L-Glutamate <=> Ammonia. L-Glutamate + NADP+ + H2O <=> 2-Oxoglutarate + Ammonia + NADPH + H+ (R00248, EC 1.4.1.3). Catalysed by glutamate dehydrogenase (NAD(P)+): TtJL18_0468, TtJL18_0469.
  L-Glutamine => Ammonia. L-Glutamine + H2O <=> L-Glutamate + Ammonia (R00256, EC 3.5.1.2). Catalysed by phosphoribosylformylglycinamidine synthase subunit PurQ / glutaminase: TtJL18_0525.
  2-Oxoglutarate => L-Glutamate. L-Aspartate + 2-Oxoglutarate <=> Oxaloacetate + L-Glutamate (R00355, EC 2.6.1.1). Catalysed by aspartate aminotransferase: TtJL18_1745.

Other genes on the map
  TtJL18_1990: lysine biosynthesis protein LysW [K05826]

This pathway is Arginine biosynthesis - Thermus thermophilus JL-18.
KEGG pathway ttl00220
Class: Metabolism > Amino acid metabolism

Modules complete in this genome
  Arginine biosynthesis, ornithine => arginine (M00844)
